# Cardiolipin Biosynthesis CL(15:1(11Z)/15:1(9Z)/18:0/20:0) (PW011981)

Organism: Saccharomyces cerevisiae S288C
Source: YMDB

## Reactions of these enzymes among the pathway's metabolites
1. PA(15:1(11Z)/15:1(9Z)) + Hydrogen Ion + Cytidine triphosphate => Pyrophosphate + CDP-DG(15:1(11Z)/15:1(9Z)); enzyme: Phosphatidate cytidylyltransferase (CDS1), Phosphatidate cytidylyltransferase, mitochondrial (TAM41)
2. CDP-DG(15:1(11Z)/15:1(9Z)) + Glycerol 3-phosphate => PGP(15:1(11Z)/15:1(9Z)) + Hydrogen Ion + Cytidine monophosphate; enzyme: CDP-diacylglycerol--glycerol-3-phosphate 3-phosphatidyltransferase (PGS1)
3. PGP(15:1(11Z)/15:1(9Z)) + Water => Phosphate + PG(15:1(11Z)/15:1(9Z)); enzyme: Phosphatidylglycerophosphatase GEP4, mitochondrial (GEP4)
4. PG(15:1(11Z)/15:1(9Z)) + CDP-DG(18:0/20:0) => Cytidine monophosphate + Hydrogen Ion + CL(15:1(11Z)/15:1(9Z)/18:0/20:0); enzyme: Cardiolipin synthase (CRD1)
5. CL(15:1(11Z)/15:1(9Z)/18:0/20:0) => 1-MLCL(0:0/16:0/16:0/16:0); enzyme: Cld1p (N1P9W4)
6. 2-MLCL(16:0/16:0/16:0/0:0) => CL(15:1(11Z)/15:1(9Z)/18:0/20:0); enzyme: Taz1p (N1NWI7)

## Proteins
Probable 1-acyl-sn-glycerol-3-phosphate acyltransferase (SLC1, YDL052C, P33333); Glycerol-3-phosphate O-acyltransferase 1 (GPT1, YBL011W, P32784); Glycerol-3-phosphate O-acyltransferase 2 (GPT2, YKR067W, P36148); Lysophospholipid acyltransferase (ALE1, YOR175C, Q08548); CDP-diacylglycerol--glycerol-3-phosphate 3-phosphatidyltransferase (PGS1, YCL004W, P25578); Phosphatidate cytidylyltransferase (CDS1, YBR029C, P38221); Cardiolipin synthase (CRD1, YDL142C, Q07560); Lipase 5 (TGL5, YOR081C, Q12043); Lipase 4 (TGL4, YKR089C, P36165); Phosphatidylglycerophosphatase GEP4, mitochondrial (GEP4, YHR100C, P38812); Taz1p (N1NWI7); Cld1p (N1P9W4); Mitochondrial distribution and morphology protein 35 (MDM35, YKL053C-A, O60200); Mitochondrial distribution and morphology protein 10 (MDM10, YAL010C, P18409); Maintenance of mitochondrial morphology protein 1 (MMM1, YLL006W, P41800); Mitochondrial distribution and morphology protein 34 (MDM34, YGL219C, P53083); Phosphatidate cytidylyltransferase, mitochondrial (TAM41, YGR046W, P53230); Protein UPS1, mitochondrial (UPS1, YLR193C, Q05776); Lysophosphatidic acid:oleoyl-CoA acyltransferase 1 (LOA1, YPR139C, Q06508); Mitochondrial distribution and morphology protein 12 (MDM12, YOL009C, Q92328)

## Metabolites
Coenzyme A; Glycerol 3-phosphate; Pyrophosphate; LPA(16:0/0:0); Cytidine triphosphate; Palmityl-CoA; Dihydroxyacetone phosphate; Cytidine monophosphate; NADPH; NADP; hexadec-2-enoyl-CoA; palmitoyl-CoA; hydron; water; phosphate; PA(16:0/16:1(9Z)); CL(15:1(11Z)/15:1(9Z)/18:0/20:0); 1-MLCL(0:0/16:0/16:0/16:0); 2-MLCL(16:0/16:0/16:0/0:0); CDP-DG(15:1(11Z)/15:1(9Z)); CDP-DG(18:0/20:0); PA(15:1(11Z)/15:1(9Z)); PGP(15:1(11Z)/15:1(9Z)); PG(15:1(11Z)/15:1(9Z)); Glycerone phosphate